# Metabolic pathways - Tolumonas auensis (part 3 of 7)
KEGG pathway tau01100
Organism: Tolumonas auensis (Prokaryotes > Bacteria > other Gammaproteobacteria > Tolumonas)
The steps and any description are KEGG's general ones. This genome's genes are matched to them by orthology.

Tryptophan biosynthesis, chorismate => tryptophan (module M00023, complete in this genome)
4. 1-(2-Carboxyphenylamino)-1-deoxy-D-ribulose 5-phosphate <=> Indoleglycerol phosphate. 1-(2-Carboxyphenylamino)-1-deoxy-D-ribulose 5-phosphate <=> Indoleglycerol phosphate + CO2 + H2O (R03508, EC 4.1.1.48). Catalysed by indole-3-glycerol phosphate synthase / phosphoribosylanthranilate isomerase: Tola_0941.
5. Indoleglycerol phosphate <=> L-Tryptophan. L-Serine + Indoleglycerol phosphate <=> L-Tryptophan + D-Glyceraldehyde 3-phosphate + H2O (R02722, EC 4.2.1.20). Catalysed by tryptophan synthase alpha chain: Tola_0939; tryptophan synthase beta chain: Tola_0940.

De novo pyrimidine biosynthesis, glutamine (+ PRPP) => UMP (module M00051, complete in this genome)
1. L-Glutamine <=> Carbamoyl phosphate. 2 ATP + L-Glutamine + HCO3- + H2O <=> 2 ADP + Orthophosphate + L-Glutamate + Carbamoyl phosphate (R00575, EC 6.3.5.5). Catalysed by carbamoyl-phosphate synthase large subunit: Tola_1027; carbamoyl-phosphate synthase small subunit: Tola_1026.
2. Carbamoyl phosphate <=> N-Carbamoyl-L-aspartate. Carbamoyl phosphate + L-Aspartate <=> Orthophosphate + N-Carbamoyl-L-aspartate (R01397, EC 2.1.3.2). Catalysed by aspartate carbamoyltransferase catalytic subunit: Tola_2803; aspartate carbamoyltransferase regulatory subunit: Tola_2804.
3. N-Carbamoyl-L-aspartate <=> (S)-Dihydroorotate. (S)-Dihydroorotate + H2O <=> N-Carbamoyl-L-aspartate (R01993, EC 3.5.2.3). Catalysed by dihydroorotase: Tola_0759.
4. (S)-Dihydroorotate <=> Orotate. (S)-Dihydroorotate + Quinone <=> Orotate + Hydroquinone (R01868, EC 1.3.5.2). Catalysed by dihydroorotate dehydrogenase: Tola_1545.
5. Orotate + 5-Phospho-alpha-D-ribose 1-diphosphate <=> Orotidine 5'-phosphate. Orotidine 5'-phosphate + Diphosphate <=> Orotate + 5-Phospho-alpha-D-ribose 1-diphosphate (R01870, EC 2.4.2.10). Catalysed by orotate phosphoribosyltransferase: Tola_0186.
6. Orotidine 5'-phosphate <=> UMP. Orotidine 5'-phosphate <=> UMP + CO2 (R00965, EC 4.1.1.23). Catalysed by orotidine-5'-phosphate decarboxylase: Tola_1553.

Pyrimidine deoxyribonucleotide biosynthesis, UDP => dTTP (module M00938, complete in this genome)
1. UDP <=> dUDP. Reaction R02018 (Tola_1429, Tola_1428), as in step 7 of module M00053.
2. dUDP <=> dUTP. Reaction R02331 (Tola_2012), as in step 8 of module M00053.
3. dUTP <=> dUMP. dUTP + H2O <=> dUMP + Diphosphate (R02100, EC 3.6.1.23). Catalysed by dUTP diphosphatase: Tola_0185.
4. dUMP <=> dTMP. dUMP + 5,10-Methylenetetrahydrofolate <=> Dihydrofolate + dTMP (R02101, EC 2.1.1.45). Catalysed by thymidylate synthase: Tola_2961.
5. dTMP <=> dTDP. ATP + dTMP <=> ADP + dTDP (R02094, EC 2.7.4.9). Catalysed by dTMP kinase: Tola_2187.
6. dTDP <=> dTTP. ATP + dTDP <=> ADP + dTTP (R02093, EC 2.7.4.6). Catalysed by nucleoside-diphosphate kinase: Tola_2012.

Shikimate pathway, phosphoenolpyruvate + erythrose-4P => chorismate (module M00022, complete in this genome)
1. Phosphoenolpyruvate + D-Erythrose 4-phosphate <=> 2-Dehydro-3-deoxy-D-arabino-heptonate 7-phosphate. Reaction R01826. No gene is listed for this step.
2. 2-Dehydro-3-deoxy-D-arabino-heptonate 7-phosphate <=> 3-Dehydroquinate. 2-Dehydro-3-deoxy-D-arabino-heptonate 7-phosphate <=> 3-Dehydroquinate + Orthophosphate (R03083, EC 4.2.3.4). Catalysed by 3-dehydroquinate synthase: Tola_2616.
3. 3-Dehydroquinate <=> 3-Dehydroshikimate. 3-Dehydroquinate <=> 3-Dehydroshikimate + H2O (R03084, EC 4.2.1.10). Catalysed by 3-dehydroquinate dehydratase II: Tola_2528.
4. 3-Dehydroshikimate <=> Shikimate. Reaction R02413. No gene is listed for this step.
5. Shikimate <=> Shikimate 3-phosphate. ATP + Shikimate <=> ADP + Shikimate 3-phosphate (R02412, EC 2.7.1.71). Catalysed by shikimate kinase: Tola_2617.
6. Shikimate 3-phosphate <=> 5-O-(1-Carboxyvinyl)-3-phosphoshikimate. Phosphoenolpyruvate + Shikimate 3-phosphate <=> Orthophosphate + 5-O-(1-Carboxyvinyl)-3-phosphoshikimate (R03460, EC 2.5.1.19). Catalysed by 3-phosphoshikimate 1-carboxyvinyltransferase: Tola_1365.
7. 5-O-(1-Carboxyvinyl)-3-phosphoshikimate <=> Chorismate. 5-O-(1-Carboxyvinyl)-3-phosphoshikimate <=> Chorismate + Orthophosphate (R01714, EC 4.2.3.5). Catalysed by chorismate synthase: Tola_2179.

Ornithine biosynthesis, glutamate => ornithine (module M00028, complete in this genome)
1. L-Glutamate <=> N-Acetyl-L-glutamate. Acetyl-CoA + L-Glutamate <=> CoA + N-Acetyl-L-glutamate (R00259, EC 2.3.1.1). Catalysed by amino-acid N-acetyltransferase: Tola_2150.
2. N-Acetyl-L-glutamate <=> N-Acetyl-L-glutamate 5-phosphate. ATP + N-Acetyl-L-glutamate <=> ADP + N-Acetyl-L-glutamate 5-phosphate (R02649, EC 2.7.2.8). Catalysed by acetylglutamate kinase: Tola_0095.
3. N-Acetyl-L-glutamate 5-phosphate <=> N-Acetyl-L-glutamate 5-semialdehyde. N-Acetyl-L-glutamate 5-semialdehyde + Orthophosphate + NADP+ <=> N-Acetyl-L-glutamate 5-phosphate + NADPH + H+ (R03443, EC 1.2.1.38). Catalysed by N-acetyl-gamma-glutamyl-phosphate reductase: Tola_0094.
4. N-Acetyl-L-glutamate 5-semialdehyde <=> N-Acetylornithine. N-Acetylornithine + 2-Oxoglutarate <=> N-Acetyl-L-glutamate 5-semialdehyde + L-Glutamate (R02283, EC 2.6.1.11). Catalysed by acetylornithine/N-succinyldiaminopimelate aminotransferase: Tola_2753.
5. N-Acetylornithine <=> L-Ornithine. N-Acetylornithine + H2O <=> Acetate + L-Ornithine (R00669, EC 3.5.1.16). Catalysed by acetylornithine deacetylase: Tola_0093.

Guanine ribonucleotide biosynthesis, IMP => GDP,GTP (module M00050, complete in this genome)
1. IMP <=> Xanthosine 5'-phosphate. IMP + NAD+ + H2O <=> Xanthosine 5'-phosphate + NADH + H+ (R01130, EC 1.1.1.205). Catalysed by IMP dehydrogenase: Tola_2172.
2. Xanthosine 5'-phosphate <=> GMP. ATP + Xanthosine 5'-phosphate + Ammonia <=> AMP + Diphosphate + GMP (R01230, EC 6.3.5.2). Catalysed by GMP synthase (glutamine-hydrolysing): Tola_2171. Alternatively: ATP + Xanthosine 5'-phosphate + L-Glutamine + H2O <=> AMP + Diphosphate + GMP + L-Glutamate (R01231, EC 6.3.5.2). Catalysed by GMP synthase (glutamine-hydrolysing): Tola_2171.
3. GMP <=> GDP. ATP + GMP <=> ADP + GDP (R00332, EC 2.7.4.8). Catalysed by guanylate kinase: Tola_0180.
4. GDP <=> GTP. ATP + GDP <=> ADP + GTP (R00330, EC 2.7.4.6). Catalysed by nucleoside-diphosphate kinase: Tola_2012.

Pyrimidine ribonucleotide biosynthesis, UMP => UDP/UTP,CDP/CTP (module M00052, complete in this genome)
1. UMP <=> UDP. ATP + UMP <=> ADP + UDP (R00158, EC 2.7.4.22). Catalysed by uridylate kinase: Tola_2109.
2. UDP <=> UTP. ATP + UDP <=> ADP + UTP (R00156, EC 2.7.4.6). Catalysed by nucleoside-diphosphate kinase: Tola_2012.
3. UTP <=> CTP. ATP + UTP + Ammonia <=> ADP + Orthophosphate + CTP (R00571, EC 6.3.4.2). Catalysed by CTP synthase: Tola_2743. Alternatively: ATP + UTP + L-Glutamine + H2O <=> ADP + Orthophosphate + CTP + L-Glutamate (R00573, EC 6.3.4.2). Catalysed by CTP synthase: Tola_2743.
4. CTP <=> CDP. ATP + CDP <=> ADP + CTP (R00570, EC 2.7.4.6). Catalysed by nucleoside-diphosphate kinase: Tola_2012.

ADP-LDmanHep biosynthesis, sedoheptulose-7P => ADP-LDmanHep (module M00064, complete in this genome)
1. Sedoheptulose 7-phosphate <=> D-glycero-beta-D-manno-Heptose 7-phosphate (R05645, EC 5.3.1.28). Catalysed by D-sedoheptulose 7-phosphate isomerase: Tola_0913.
2. D-glycero-beta-D-manno-Heptose 7-phosphate <=> D-glycero-beta-D-manno-Heptose 1,7-bisphosphate. ATP + D-glycero-beta-D-manno-Heptose 7-phosphate <=> ADP + D-glycero-beta-D-manno-Heptose 1,7-bisphosphate (R05646, EC 2.7.1.167). Catalysed by D-beta-D-heptose 7-phosphate kinase / D-beta-D-heptose 1-phosphate adenosyltransferase: Tola_0384.
3. D-glycero-beta-D-manno-Heptose 1,7-bisphosphate <=> D-glycero-beta-D-manno-Heptose 1-phosphate. D-glycero-beta-D-manno-Heptose 1,7-bisphosphate + H2O <=> D-glycero-beta-D-manno-Heptose 1-phosphate + Orthophosphate (R05647, EC 3.1.3.82). Catalysed by D-glycero-D-manno-heptose 1,7-bisphosphate phosphatase: Tola_3021.
4. D-glycero-beta-D-manno-Heptose 1-phosphate <=> ADP-D-glycero-beta-D-manno-heptose. ATP + D-glycero-beta-D-manno-Heptose 1-phosphate <=> Diphosphate + ADP-D-glycero-beta-D-manno-heptose (R05644, EC 2.7.7.70). Catalysed by D-beta-D-heptose 7-phosphate kinase / D-beta-D-heptose 1-phosphate adenosyltransferase: Tola_0384.
5. ADP-D-glycero-beta-D-manno-heptose <=> ADP-L-glycero-beta-D-manno-heptose (R05176, EC 5.1.3.20). Catalysed by ADP-L-glycero-D-manno-heptose 6-epimerase: Tola_0032.

NAD biosynthesis, aspartate => quinolinate => NAD (module M00115, complete in this genome)
1. L-Aspartate <=> Iminoaspartate. L-Aspartate + Oxygen <=> Iminoaspartate + Hydrogen peroxide (R00481, EC 1.4.3.16). Catalysed by L-aspartate oxidase: Tola_0842.
2. Iminoaspartate <=> Quinolinate. Quinolinate + 2 H2O + Orthophosphate <=> Iminoaspartate + Glycerone phosphate (R04292, EC 2.5.1.72). Catalysed by quinolinate synthase: Tola_2700.
3. Quinolinate <=> Nicotinate D-ribonucleotide. Nicotinate D-ribonucleotide + Diphosphate + CO2 <=> Quinolinate + 5-Phospho-alpha-D-ribose 1-diphosphate (R03348, EC 2.4.2.19). Catalysed by nicotinate-nucleotide pyrophosphorylase (carboxylating): Tola_2587.
4. Nicotinate D-ribonucleotide <=> Deamino-NAD+. ATP + Nicotinate D-ribonucleotide <=> Diphosphate + Deamino-NAD+ (R03005, EC 2.7.7.18). Catalysed by nicotinate-nucleotide adenylyltransferase: Tola_0585.
5. Deamino-NAD+ <=> NAD+. ATP + Deamino-NAD+ + L-Glutamine + H2O <=> AMP + Diphosphate + NAD+ + L-Glutamate (R00257, EC 6.3.5.1). Catalysed by NAD+ synthase (glutamine-hydrolysing): Tola_0587.

Pantothenate biosynthesis, valine/L-aspartate => pantothenate (module M00119, complete in this genome)
1. L-Valine <=> 3-Methyl-2-oxobutanoic acid. Reaction R01214 (Tola_3092), as in step 5 of module M00019.
2. 3-Methyl-2-oxobutanoic acid <=> 2-Dehydropantoate. 5,10-Methylenetetrahydrofolate + 3-Methyl-2-oxobutanoic acid + H2O <=> Tetrahydrofolate + 2-Dehydropantoate (R01226, EC 2.1.2.11). Catalysed by 3-methyl-2-oxobutanoate hydroxymethyltransferase: Tola_2302.
3. 2-Dehydropantoate <=> (R)-Pantoate. (R)-Pantoate + NADP+ <=> 2-Dehydropantoate + NADPH + H+ (R02472, EC 1.1.1.169). Catalysed by 2-dehydropantoate 2-reductase: Tola_0794.
4. New starting compound: L-Aspartate <=> beta-Alanine. L-Aspartate <=> beta-Alanine + CO2 (R00489, EC 4.1.1.11). Catalysed by aspartate 1-decarboxylase: Tola_2304.
5. (R)-Pantoate + beta-Alanine <=> Pantothenate. ATP + (R)-Pantoate + beta-Alanine <=> AMP + Diphosphate + Pantothenate (R02473, EC 6.3.2.1). Catalysed by pantoate--beta-alanine ligase: Tola_2303.

Coenzyme A biosynthesis, pantothenate => CoA (module M00120, complete in this genome)
1. Pantothenate <=> D-4'-Phosphopantothenate. ATP + Pantothenate <=> ADP + D-4'-Phosphopantothenate (R03018, EC 2.7.1.33). Catalysed by type I pantothenate kinase: Tola_2791.
2. D-4'-Phosphopantothenate <=> (R)-4'-Phosphopantothenoyl-L-cysteine. CTP + D-4'-Phosphopantothenate + L-Cysteine <=> CMP + Diphosphate + (R)-4'-Phosphopantothenoyl-L-cysteine (R04231, EC 6.3.2.5). Catalysed by phosphopantothenoylcysteine decarboxylase / phosphopantothenate---cysteine ligase: Tola_0184.
3. (R)-4'-Phosphopantothenoyl-L-cysteine <=> Pantetheine 4'-phosphate. (R)-4'-Phosphopantothenoyl-L-cysteine <=> Pantetheine 4'-phosphate + CO2 (R03269, EC 4.1.1.36). Catalysed by phosphopantothenoylcysteine decarboxylase / phosphopantothenate---cysteine ligase: Tola_0184.
4. Pantetheine 4'-phosphate <=> Dephospho-CoA. ATP + Pantetheine 4'-phosphate <=> Diphosphate + Dephospho-CoA (R03035, EC 2.7.7.3). Catalysed by pantetheine-phosphate adenylyltransferase: Tola_0132.
5. Dephospho-CoA <=> CoA. ATP + Dephospho-CoA <=> ADP + CoA (R00130, EC 2.7.1.24). Catalysed by dephospho-CoA kinase: Tola_0535.

Biotin biosynthesis, pimeloyl-ACP/CoA => biotin (module M00123, complete in this genome)
1. Pimeloyl-[acyl-carrier protein] <=> 8-Amino-7-oxononanoate. Pimeloyl-[acyl-carrier protein] + L-Alanine <=> 8-Amino-7-oxononanoate + Acyl-carrier protein + CO2 (R10124, EC 2.3.1.47). Catalysed by 8-amino-7-oxononanoate synthase: Tola_1098.
2. New starting compound: Pimeloyl-CoA <=> 8-Amino-7-oxononanoate. Pimeloyl-CoA + L-Alanine <=> 8-Amino-7-oxononanoate + CoA + CO2 (R03210, EC 2.3.1.47). Catalysed by 8-amino-7-oxononanoate synthase: Tola_1098.
3. 8-Amino-7-oxononanoate <=> 7,8-Diaminononanoate. S-Adenosyl-L-methionine + 8-Amino-7-oxononanoate <=> S-Adenosyl-4-methylthio-2-oxobutanoate + 7,8-Diaminononanoate (R03231, EC 2.6.1.62). Catalysed by adenosylmethionine---8-amino-7-oxononanoate aminotransferase: Tola_1096.
4. 7,8-Diaminononanoate <=> Dethiobiotin. ATP + 7,8-Diaminononanoate + CO2 <=> ADP + Orthophosphate + Dethiobiotin (R03182, EC 6.3.3.3). Catalysed by dethiobiotin synthetase: Tola_1100.
5. Dethiobiotin <=> Biotin. Dethiobiotin + Sulfur donor + 2 S-Adenosyl-L-methionine + 2 e- + 2 H+ <=> Biotin + 2 L-Methionine + 2 5'-Deoxyadenosine (R01078, EC 2.8.1.6). Catalysed by biotin synthase: Tola_1097.

Ascorbate degradation, ascorbate => D-xylulose-5P (module M00550, complete in this genome)
1. Ascorbate <=> L-Ascorbate 6-phosphate. Protein N(pi)-phospho-L-histidine + Ascorbate <=> Protein histidine + L-Ascorbate 6-phosphate (R07671, EC 2.7.1.194). Catalysed by ascorbate PTS system EIIA or EIIAB component: Tola_3067; ascorbate PTS system EIIB component: Tola_3066.
2. L-Ascorbate 6-phosphate <=> 3-Dehydro-L-gulonate 6-phosphate. L-Ascorbate 6-phosphate + H2O <=> 3-Dehydro-L-gulonate 6-phosphate (R07677, EC 3.1.1.-). Catalysed by L-ascorbate 6-phosphate lactonase: Tola_3065.
3. 3-Dehydro-L-gulonate 6-phosphate <=> L-Xylulose 5-phosphate. 3-Dehydro-L-gulonate 6-phosphate + H+ <=> L-Xylulose 5-phosphate + CO2 (R07125, EC 4.1.1.85). Catalysed by 3-dehydro-L-gulonate-6-phosphate decarboxylase: Tola_3069.
4. L-Xylulose 5-phosphate <=> L-Ribulose 5-phosphate. L-Ribulose 5-phosphate <=> L-Xylulose 5-phosphate (R03244, EC 5.1.3.22). Catalysed by L-ribulose-5-phosphate 3-epimerase: Tola_3063.
5. L-Ribulose 5-phosphate <=> D-Xylulose 5-phosphate (R05850, EC 5.1.3.4). Catalysed by L-ribulose-5-phosphate 4-epimerase: Tola_2161.

Molybdenum cofactor biosynthesis, GTP => molybdenum cofactor (module M00880, complete in this genome)
1. GTP <=> (8S)-3',8-Cyclo-7,8-dihydroguanosine 5'-triphosphate. GTP + S-Adenosyl-L-methionine + Reduced acceptor <=> (8S)-3',8-Cyclo-7,8-dihydroguanosine 5'-triphosphate + 5'-Deoxyadenosine + L-Methionine + Acceptor (R09394, EC 4.1.99.22). Catalysed by GTP 3',8-cyclase: Tola_1760.
2. (8S)-3',8-Cyclo-7,8-dihydroguanosine 5'-triphosphate <=> Precursor Z. (8S)-3',8-Cyclo-7,8-dihydroguanosine 5'-triphosphate + H2O <=> Precursor Z + Diphosphate (R11372, EC 4.6.1.17). Catalysed by cyclic pyranopterin monophosphate synthase: Tola_1757.
3. Precursor Z <=> Molybdopterin. Precursor Z + 2 Thiocarboxy-[sulfur-carrier protein] <=> Molybdopterin + 2 Sulfur-carrier protein (R09395, EC 2.8.1.12). Catalysed by molybdopterin synthase catalytic subunit: Tola_1755.
4. Molybdopterin <=> Adenylated molybdopterin. ATP + Molybdopterin <=> Diphosphate + Adenylated molybdopterin (R09726, EC 2.7.7.75). Catalysed by molybdopterin adenylyltransferase: Tola_1758.
5. Adenylated molybdopterin <=> Molybdoenzyme molybdenum cofactor. Adenylated molybdopterin + Molybdate <=> Molybdoenzyme molybdenum cofactor + AMP + H2O (R09735, EC 2.10.1.1). Catalysed by molybdopterin molybdotransferase: Tola_1762.

Adenine ribonucleotide biosynthesis, IMP => ADP,ATP (module M00049, complete in this genome)
1. IMP <=> N6-(1,2-Dicarboxyethyl)-AMP. GTP + IMP + L-Aspartate <=> GDP + Orthophosphate + N6-(1,2-Dicarboxyethyl)-AMP (R01135, EC 6.3.4.4). Catalysed by adenylosuccinate synthase: Tola_2381.
2. N6-(1,2-Dicarboxyethyl)-AMP <=> AMP. N6-(1,2-Dicarboxyethyl)-AMP <=> Fumarate + AMP (R01083, EC 4.3.2.2). Catalysed by adenylosuccinate lyase: Tola_2327.
3. AMP <=> ADP. ATP + AMP <=> 2 ADP (R00127, EC 2.7.4.3). Catalysed by adenylate kinase: Tola_2213.
4. ADP <=> ATP. ATP + NDP <=> ADP + Nucleoside triphosphate (R00331, EC 2.7.4.6). Catalysed by nucleoside-diphosphate kinase: Tola_2012.

CMP-KDO biosynthesis, ribulose-5P => CMP-KDO (module M00063, complete in this genome)
1. D-Ribulose 5-phosphate <=> D-Arabinose 5-phosphate. D-Arabinose 5-phosphate <=> D-Ribulose 5-phosphate (R01530, EC 5.3.1.13). Catalysed by arabinose-5-phosphate isomerase: Tola_2933.
2. D-Arabinose 5-phosphate <=> 3-Deoxy-D-manno-octulosonate 8-phosphate. 3-Deoxy-D-manno-octulosonate 8-phosphate + Orthophosphate <=> Phosphoenolpyruvate + D-Arabinose 5-phosphate + H2O (R03254, EC 2.5.1.55). Catalysed by 2-dehydro-3-deoxyphosphooctonate aldolase (KDO 8-P synthase): Tola_0825.
3. 3-Deoxy-D-manno-octulosonate 8-phosphate <=> 3-Deoxy-D-manno-octulosonate. 3-Deoxy-D-manno-octulosonate 8-phosphate + H2O <=> 3-Deoxy-D-manno-octulosonate + Orthophosphate (R03350, EC 3.1.3.45). Catalysed by 3-deoxy-D-manno-octulosonate 8-phosphate phosphatase (KDO 8-P phosphatase): Tola_2934.
4. 3-Deoxy-D-manno-octulosonate <=> CMP-3-deoxy-D-manno-octulosonate. CTP + 3-Deoxy-D-manno-octulosonate <=> Diphosphate + CMP-3-deoxy-D-manno-octulosonate (R03351, EC 2.7.7.38). Catalysed by 3-deoxy-manno-octulosonate cytidylyltransferase (CMP-KDO synthetase): Tola_2232.

Pentose phosphate pathway, non-oxidative phase, fructose-6P => ribose-5P (module M00007, complete in this genome)
1. D-Fructose 6-phosphate + D-Glyceraldehyde 3-phosphate <=> D-Erythrose 4-phosphate + D-Xylulose 5-phosphate (R01067, EC 2.2.1.1). Catalysed by transketolase: Tola_1832, Tola_1833, Tola_3071.
2. D-Erythrose 4-phosphate + D-Fructose 6-phosphate <=> Sedoheptulose 7-phosphate + D-Glyceraldehyde 3-phosphate. Sedoheptulose 7-phosphate + D-Glyceraldehyde 3-phosphate <=> D-Erythrose 4-phosphate + D-Fructose 6-phosphate (R08575, EC 2.2.1.2). Catalysed by transaldolase: Tola_3157.
3. Sedoheptulose 7-phosphate + D-Glyceraldehyde 3-phosphate <=> D-Ribose 5-phosphate + D-Xylulose 5-phosphate (R01641, EC 2.2.1.1). Catalysed by transketolase: Tola_1832, Tola_1833, Tola_3071.
4. D-Xylulose 5-phosphate <=> D-Ribulose 5-phosphate. Reaction R01529. No gene is listed for this step.
5. D-Ribulose 5-phosphate <=> D-Ribose 5-phosphate. D-Ribose 5-phosphate <=> D-Ribulose 5-phosphate (R01056, EC 5.3.1.6). Catalysed by ribose 5-phosphate isomerase A: Tola_2033; ribose 5-phosphate isomerase B: Tola_1979.

Assimilatory sulfate reduction, sulfate => H2S (module M00176, complete in this genome)
1. Sulfate <=> Adenylyl sulfate. ATP + Sulfate <=> Diphosphate + Adenylyl sulfate (R00529, EC 2.7.7.4). Catalysed by sulfate adenylyltransferase subunit 1: Tola_2544; sulfate adenylyltransferase subunit 2: Tola_2545.
2. Adenylyl sulfate <=> 3'-Phosphoadenylyl sulfate. ATP + Adenylyl sulfate <=> ADP + 3'-Phosphoadenylyl sulfate (R00509, EC 2.7.1.25). Catalysed by adenylylsulfate kinase: Tola_2543.
3. 3'-Phosphoadenylyl sulfate <=> Sulfite. Thioredoxin + 3'-Phosphoadenylyl sulfate <=> Thioredoxin disulfide + Sulfite + Adenosine 3',5'-bisphosphate (R02021, EC 1.8.4.8). Catalysed by phosphoadenosine phosphosulfate reductase: Tola_2353.
4. Sulfite <=> Hydrogen sulfide. Hydrogen sulfide + 3 NADP+ + 3 H2O <=> Sulfite + 3 NADPH + 3 H+ (R00858, EC 1.8.1.2). Catalysed by sulfite reductase (NADPH) flavoprotein alpha-component: Tola_2355; sulfite reductase (NADPH) hemoprotein beta-component: Tola_2354.

UDP-Glc biosynthesis, Glc => UDP-Glc (module M00549, complete in this genome)
1. alpha-D-Glucose <=> alpha-D-Glucose 6-phosphate. Reaction R01786 (Tola_1021, Tola_1900), as in step 1 of module M00001. Alternatively: Reaction R02189 (Tola_2392), as in step 1 of module M00001.
2. alpha-D-Glucose 6-phosphate <=> D-Glucose 1-phosphate. D-Glucose 1-phosphate <=> alpha-D-Glucose 6-phosphate (R00959, EC 5.4.2.2). Catalysed by phosphoglucomutase: Tola_0862.
3. D-Glucose 1-phosphate <=> UDP-glucose. UTP + D-Glucose 1-phosphate <=> Diphosphate + UDP-glucose (R00289, EC 2.7.7.9). Catalysed by UTP--glucose-1-phosphate uridylyltransferase: Tola_0934.

Leucine biosynthesis, 2-oxoisovalerate => 2-oxoisocaproate (module M00432, complete in this genome)
1. 3-Methyl-2-oxobutanoic acid + Acetyl-CoA <=> alpha-Isopropylmalate. alpha-Isopropylmalate + CoA <=> Acetyl-CoA + 3-Methyl-2-oxobutanoic acid + H2O (R01213, EC 2.3.3.13). Catalysed by 2-isopropylmalate synthase: Tola_0682.
2. alpha-Isopropylmalate => (2R,3S)-3-Isopropylmalate. alpha-Isopropylmalate <=> 2-Isopropylmaleate + H2O (R03968, EC 4.2.1.33). Catalysed by 3-isopropylmalate/(R)-2-methylmalate dehydratase large subunit: Tola_0680; 3-isopropylmalate/(R)-2-methylmalate dehydratase small subunit: Tola_0679. Then: (2R,3S)-3-Isopropylmalate <=> 2-Isopropylmaleate + H2O (R04001, EC 4.2.1.33). Catalysed by 3-isopropylmalate/(R)-2-methylmalate dehydratase large subunit: Tola_0680; 3-isopropylmalate/(R)-2-methylmalate dehydratase small subunit: Tola_0679.
3. (2R,3S)-3-Isopropylmalate <=> 4-Methyl-2-oxopentanoate. (2R,3S)-3-Isopropylmalate + NAD+ <=> (2S)-2-Isopropyl-3-oxosuccinate + NADH + H+ (R04426, EC 1.1.1.85). Catalysed by 3-isopropylmalate dehydrogenase: Tola_0681. Then: 4-Methyl-2-oxopentanoate + CO2 <=> (2S)-2-Isopropyl-3-oxosuccinate (R01652). Non-enzymatic.

Fatty acid biosynthesis, initiation (module M00082, complete in this genome)
1. Acetyl-CoA <=> Malonyl-CoA. ATP + Acetyl-CoA + HCO3- <=> ADP + Orthophosphate + Malonyl-CoA (R00742, EC 6.4.1.2). Catalysed by acetyl-CoA carboxylase, biotin carboxylase subunit: Tola_2530; acetyl-CoA carboxylase carboxyl transferase subunit alpha: Tola_2095; acetyl-CoA carboxylase carboxyl transferase subunit beta: Tola_1568; acetyl-CoA carboxylase biotin carboxyl carrier protein: Tola_2529.
2. Malonyl-CoA <=> Malonyl-[acyl-carrier protein]. Malonyl-CoA + Acyl-carrier protein <=> CoA + Malonyl-[acyl-carrier protein] (R01626, EC 2.3.1.39). Catalysed by [acyl-carrier-protein] S-malonyltransferase: Tola_2193.
3. From the substrate of step 1: Acetyl-CoA <=> Acetyl-[acyl-carrier protein]. Reaction R01624. No gene is listed for this step.
4. Acetyl-[acyl-carrier protein] + Malonyl-[acyl-carrier protein] <=> Acetoacetyl-[acp]. Reaction R04355 (Tola_1573, Tola_2003, Tola_2190), as in step 1 of module M00083.
* Alternative to steps 3-4: Acetyl-CoA + Malonyl-[acyl-carrier protein] <=> Acetoacetyl-[acp]. Acetyl-CoA + Malonyl-[acyl-carrier protein] <=> Acetoacetyl-[acp] + CoA + CO2 (R10707, EC 2.3.1.180). Catalysed by 3-oxoacyl-[acyl-carrier-protein] synthase III: Tola_2194.

Pyruvate oxidation, pyruvate => acetyl-CoA (module M00307, complete in this genome)
1. Pyruvate + Thiamin diphosphate => 2-(alpha-Hydroxyethyl)thiamine diphosphate. Pyruvate + Thiamin diphosphate <=> 2-(alpha-Hydroxyethyl)thiamine diphosphate + CO2 (R00014, EC 1.2.4.1, 2.2.1.6). Catalysed by pyruvate dehydrogenase E1 component: Tola_2576; acetolactate synthase I/III small subunit: Tola_0612; acetolactate synthase II small subunit: Tola_3091.
2. 2-(alpha-Hydroxyethyl)thiamine diphosphate + Enzyme N6-(lipoyl)lysine <=> [Dihydrolipoyllysine-residue acetyltransferase] S-acetyldihydrolipoyllysine + Thiamin diphosphate (R03270, EC 1.2.4.1). Catalysed by pyruvate dehydrogenase E1 component: Tola_2576.
3. [Dihydrolipoyllysine-residue acetyltransferase] S-acetyldihydrolipoyllysine => Acetyl-CoA + Enzyme N6-(dihydrolipoyl)lysine. Acetyl-CoA + Enzyme N6-(dihydrolipoyl)lysine <=> CoA + [Dihydrolipoyllysine-residue acetyltransferase] S-acetyldihydrolipoyllysine (R02569, EC 2.3.1.12). Catalysed by pyruvate dehydrogenase E2 component (dihydrolipoyllysine-residue acetyltransferase): Tola_2575.
* Alternative to steps 1-3: Pyruvate <=> Acetyl-CoA. Pyruvate + CoA + NAD+ <=> Acetyl-CoA + CO2 + NADH + H+ (R00209, EC 1.2.1.104). Catalysed by pyruvate dehydrogenase E1 component: Tola_2576; dihydrolipoyl dehydrogenase: Tola_1209, Tola_2574; pyruvate dehydrogenase E2 component (dihydrolipoyllysine-residue acetyltransferase): Tola_2575. Alternatively: 2 Reduced ferredoxin + Acetyl-CoA + CO2 + 2 H+ <=> 2 Oxidized ferredoxin + Pyruvate + CoA (R01196, EC 1.2.7.1). Catalysed by pyruvate-ferredoxin/flavodoxin oxidoreductase: Tola_1996. Alternatively: Pyruvate + CoA + Oxidized flavodoxin <=> Acetyl-CoA + CO2 + Reduced flavodoxin (R10866, EC 1.2.8.1). Catalysed by pyruvate-ferredoxin/flavodoxin oxidoreductase: Tola_1996.
4. Enzyme N6-(dihydrolipoyl)lysine <=> Enzyme N6-(lipoyl)lysine. Reaction R07618 (Tola_1209, Tola_2574), as in step 6 of module M00009.

dTDP-L-Rha biosynthesis, Glc-1P => dTDP-L-Rha (module M00793, complete in this genome)
1. D-Glucose 1-phosphate <=> dTDP-glucose. dTTP + D-Glucose 1-phosphate <=> Diphosphate + dTDP-glucose (R02328, EC 2.7.7.24). Catalysed by glucose-1-phosphate thymidylyltransferase: Tola_2041.
2. dTDP-glucose <=> dTDP-4-oxo-6-deoxy-D-glucose. dTDP-glucose <=> dTDP-4-oxo-6-deoxy-D-glucose + H2O (R06513, EC 4.2.1.46). Catalysed by dTDP-glucose 4,6-dehydratase: Tola_2039.
3. dTDP-4-oxo-6-deoxy-D-glucose <=> dTDP-4-dehydro-beta-L-rhamnose (R06514, EC 5.1.3.13). Catalysed by dTDP-4-dehydrorhamnose 3,5-epimerase: Tola_2040.
4. dTDP-4-dehydro-beta-L-rhamnose <=> dTDP-L-rhamnose. dTDP-L-rhamnose + NADP+ <=> dTDP-4-dehydro-beta-L-rhamnose + NADPH + H+ (R02777, EC 1.1.1.133). Catalysed by dTDP-4-dehydrorhamnose reductase: Tola_2042.

Glycogen biosynthesis, glucose-1P => glycogen/starch (module M00854, complete in this genome)
1. D-Glucose 1-phosphate <=> UDP-glucose. Reaction R00289 (Tola_0934), as in step 3 of module M00549.
2. UDP-glucose <=> Amylose. Reaction R00292. No gene is listed for this step.
3. From the substrate of step 1: D-Glucose 1-phosphate <=> ADP-glucose. ATP + D-Glucose 1-phosphate <=> Diphosphate + ADP-glucose (R00948, EC 2.7.7.27). Catalysed by glucose-1-phosphate adenylyltransferase: Tola_2221, Tola_2629.
4. ADP-glucose <=> Amylose. ADP-glucose + Amylose <=> ADP + Amylose (R02421, EC 2.4.1.21). Catalysed by starch synthase: Tola_2630.
5. Amylose <=> Starch (R02110, EC 2.4.1.18). Catalysed by 1,4-alpha-glucan branching enzyme: Tola_2696.

Lipoic acid biosynthesis, plants and bacteria, octanoyl-ACP => dihydrolipoyl-E2/H (module M00881, complete in this genome)
1. Octanoyl-[acp] <=> [Lipoyl-carrier protein E2]-N6-octanoyl-L-lysine. Octanoyl-[acp] + Lipoyl-carrier protein E2 <=> [Lipoyl-carrier protein E2]-N6-octanoyl-L-lysine + Acyl-carrier protein (R12427, EC 2.3.1.181). Catalysed by lipoyl(octanoyl) transferase: Tola_2835.
2. [Lipoyl-carrier protein E2]-N6-octanoyl-L-lysine <=> Enzyme N6-(dihydrolipoyl)lysine. [Lipoyl-carrier protein E2]-N6-octanoyl-L-lysine + [Fe-S] cluster scaffold protein carrying a [4Fe-4S]2+ cluster + 2 S-Adenosyl-L-methionine + 2 Reduced [2Fe-2S] ferredoxin + 8 H+ <=> Enzyme N6-(dihydrolipoyl)lysine + [Fe-S] cluster scaffold protein + 2 Hydrogen sulfide + 4 Fe2+ + 2 L-Methionine + 2 5'-Deoxyadenosine + 2 Oxidized [2Fe-2S] ferredoxin (R12423, EC 2.8.1.8). Catalysed by lipoyl synthase: Tola_2836.
3. From the substrate of step 1: Octanoyl-[acp] <=> [Glycine cleavage system H]-N6-octanoyl-L-lysine. Octanoyl-[acp] + Glycine cleavage system H <=> [Glycine cleavage system H]-N6-octanoyl-L-lysine + Acyl-carrier protein (R12428, EC 2.3.1.181). Catalysed by lipoyl(octanoyl) transferase: Tola_2835.
4. [Glycine cleavage system H]-N6-octanoyl-L-lysine <=> Dihydrolipoylprotein. [Glycine cleavage system H]-N6-octanoyl-L-lysine + [Fe-S] cluster scaffold protein carrying a [4Fe-4S]2+ cluster + 2 S-Adenosyl-L-methionine + 2 Reduced [2Fe-2S] ferredoxin + 8 H+ <=> Dihydrolipoylprotein + [Fe-S] cluster scaffold protein + 2 Hydrogen sulfide + 4 Fe2+ + 2 L-Methionine + 2 5'-Deoxyadenosine + 2 Oxidized [2Fe-2S] ferredoxin (R12424, EC 2.8.1.8). Catalysed by lipoyl synthase: Tola_2836.

UDP-MurNAc biosynthesis, anhMurNAc => UDP-MurNAc (module M00996, complete in this genome)
1. 1,6-Anhydro-N-acetyl-beta-muramate <=> N-Acetylmuramic acid 6-phosphate. ATP + 1,6-Anhydro-N-acetyl-beta-muramate + H2O <=> ADP + N-Acetylmuramic acid 6-phosphate (R12755, EC 2.7.1.170). Catalysed by anhydro-N-acetylmuramic acid kinase: Tola_0582.
2. N-Acetylmuramic acid 6-phosphate <=> N-Acetylmuramate. N-Acetylmuramic acid 6-phosphate + H2O <=> N-Acetylmuramate + Orthophosphate (R11785, EC 3.1.3.105). Catalysed by N-acetyl-D-muramate 6-phosphate phosphatase: Tola_1430.
3. N-Acetylmuramate <=> N-Acetylmuramic acid alpha-1-phosphate. N-Acetylmuramate + ATP <=> N-Acetylmuramic acid alpha-1-phosphate + ADP (R11024, EC 2.7.1.221). Catalysed by N-acetylmuramate 1-kinase: Tola_2366.
4. N-Acetylmuramic acid alpha-1-phosphate <=> UDP-N-acetylmuramate. N-Acetylmuramic acid alpha-1-phosphate + UTP <=> UDP-N-acetylmuramate + Diphosphate (R11025, EC 2.7.7.99). Catalysed by N-acetyl-alpha-D-muramate 1-phosphate uridylyltransferase: Tola_2365.

Serine biosynthesis, glycerate-3P => serine (module M00020, complete in this genome)
1. 3-Phospho-D-glycerate <=> 3-Phosphonooxypyruvate. 3-Phospho-D-glycerate + NAD+ <=> 3-Phosphonooxypyruvate + NADH + H+ (R01513, EC 1.1.1.95). Catalysed by D-3-phosphoglycerate dehydrogenase / 2-oxoglutarate reductase: Tola_1366.
2. 3-Phosphonooxypyruvate <=> O-Phospho-L-serine. O-Phospho-L-serine + 2-Oxoglutarate <=> 3-Phosphonooxypyruvate + L-Glutamate (R04173, EC 2.6.1.52). Catalysed by phosphoserine aminotransferase: Tola_1364.
3. O-Phospho-L-serine <=> L-Serine. O-Phospho-L-serine + H2O <=> L-Serine + Orthophosphate (R00582, EC 3.1.3.3). Catalysed by phosphoserine phosphatase: Tola_2596.

Phenylalanine biosynthesis, chorismate => phenylpyruvate => phenylalanine (module M00024, complete in this genome)
1. Chorismate <=> Prephenate (R01715, EC 5.4.99.5). Catalysed by chorismate mutase / prephenate dehydratase: Tola_1543; chorismate mutase / prephenate dehydrogenase: Tola_1377.
2. Prephenate <=> Phenylpyruvate. Prephenate <=> Phenylpyruvate + H2O + CO2 (R01373, EC 4.2.1.51). Catalysed by chorismate mutase / prephenate dehydratase: Tola_1543.
3. Phenylpyruvate <=> L-Phenylalanine. L-Phenylalanine + 2-Oxoglutarate <=> Phenylpyruvate + L-Glutamate (R00694, EC 2.6.1.57, 2.6.1.9). Catalysed by histidinol-phosphate aminotransferase: Tola_1737; aromatic-amino-acid transaminase: Tola_1467, Tola_1524.

Tyrosine biosynthesis, chorismate => HPP => tyrosine (module M00025, complete in this genome)
1. Chorismate <=> Prephenate. Reaction R01715 (Tola_1543, Tola_1377), as in step 1 of module M00024.
2. Prephenate <=> 3-(4-Hydroxyphenyl)pyruvate. Prephenate + NAD+ <=> 3-(4-Hydroxyphenyl)pyruvate + CO2 + NADH + H+ (R01728, EC 1.3.1.12). Catalysed by chorismate mutase / prephenate dehydrogenase: Tola_1377.
3. 3-(4-Hydroxyphenyl)pyruvate <=> L-Tyrosine. L-Tyrosine + 2-Oxoglutarate <=> 3-(4-Hydroxyphenyl)pyruvate + L-Glutamate (R00734, EC 2.6.1.57, 2.6.1.9). Catalysed by histidinol-phosphate aminotransferase: Tola_1737; aromatic-amino-acid transaminase: Tola_1467, Tola_1524.

Proline biosynthesis, glutamate => proline (module M00015, complete in this genome)
1. L-Glutamate <=> L-Glutamyl 5-phosphate. ATP + L-Glutamate <=> ADP + L-Glutamyl 5-phosphate (R00239, EC 2.7.2.11). Catalysed by glutamate 5-kinase: Tola_0810.
2. L-Glutamyl 5-phosphate <=> L-Glutamate 5-semialdehyde. L-Glutamate 5-semialdehyde + Orthophosphate + NADP+ <=> L-Glutamyl 5-phosphate + NADPH + H+ (R03313, EC 1.2.1.41). Catalysed by glutamate-5-semialdehyde dehydrogenase: Tola_0811.
3. L-Glutamate 5-semialdehyde <=> (S)-1-Pyrroline-5-carboxylate. L-Glutamate 5-semialdehyde <=> (S)-1-Pyrroline-5-carboxylate + H2O (R03314). Non-enzymatic.
4. (S)-1-Pyrroline-5-carboxylate <=> L-Proline. L-Proline + NADP+ <=> (S)-1-Pyrroline-5-carboxylate + NADPH + H+ (R01251, EC 1.5.1.2). Catalysed by pyrroline-5-carboxylate reductase: Tola_0964.

Galactose degradation, Leloir pathway, galactose => alpha-D-glucose-1P (module M00632, complete in this genome)
1. D-Galactose <=> alpha-D-Galactose (R10619, EC 5.1.3.3). Catalysed by aldose 1-epimerase: Tola_2632.
2. alpha-D-Galactose <=> alpha-D-Galactose 1-phosphate. ATP + alpha-D-Galactose <=> ADP + alpha-D-Galactose 1-phosphate (R01092, EC 2.7.1.6). Catalysed by galactokinase: Tola_2633.
3. alpha-D-Galactose 1-phosphate + UDP-glucose <=> UDP-alpha-D-galactose + D-Glucose 1-phosphate. UDP-glucose + alpha-D-Galactose 1-phosphate <=> D-Glucose 1-phosphate + UDP-alpha-D-galactose (R00955, EC 2.7.7.12). Catalysed by UDPglucose--hexose-1-phosphate uridylyltransferase: Tola_2634.
4. UDP-alpha-D-galactose <=> UDP-glucose. Reaction R00291. No gene is listed for this step.
